One subsystem of Path2Models BMID000000141327, a genome-scale metabolic model of Enterobacter aerogenes (strain ATCC 13048 / DSM 30053 / JCM 1235 / KCTC 2190 / NBRC 13534 / NCIMB 10102 / NCTC 10006): 4 reactions and 5 genes.
The model assigns no subsystems; reactions are grouped by the KEGG pathway of their KEGG reaction, so a group may be only a fragment of its pathway. Arrows are two-way because the pipeline did not curate directions.

1. 1-hydroxymethylnaphthalene:NAD+ oxidoreductase, EC 1.1.1.1
   H(+) + NADH(2-) + 1-naphthaldehyde ⇌ (1-naphthyl)methanol + NAD(+)  (intracellular)
   Genes: EAE_06170 or EAE_16895 or EAE_19760 or EAE_20315
   KEGG R06917

2. (2-naphthyl)methanol:NAD+ oxidoreductase, EC 1.1.1.1, 1.1.1.90
   H(+) + NADH(2-) + 2-naphthaldehyde ⇌ (2-naphthyl)methanol + NAD(+)  (intracellular)
   Genes: EAE_06170 or EAE_16895 or EAE_19760 or EAE_20315
   KEGG R06927

3. salicylate,NADH:oxygen oxidoreductase (1-hydroxylating,decarboxylating), EC 1.14.13.1
   2 H(+) + NADH(2-) + dioxygen + 4-methylsalicylate ⇌ CO(2) + H2O + NAD(+) + 4-methylcatechol  (intracellular)
   Genes: MetaCyc_GHNA_4837_MONOMER
   KEGG R06939

4. salicylate,NADH:oxygen oxidoreductase (1-hydroxylating, decarboxylating), EC 1.14.13.1
   2 H(+) + NADH(2-) + salicylate + dioxygen ⇌ CO(2) + catechol + H2O + NAD(+)  (intracellular)
   Genes: MetaCyc_GHNA_4837_MONOMER
   KEGG R00818

Subsystem: Naphthalene degradation